Path2Models BMID000000142226: Valine, leucine and isoleucine biosynthesis
Organism: Azoarcus sp. KH32C
24 reactions and 24 genes.
The model assigns no subsystems; reactions are grouped by the KEGG pathway of their KEGG reaction, so a group may be only a fragment of its pathway. Arrows are two-way because the pipeline did not curate directions.

- H2O + citraconate(2-) <-> D-erythro-3-methylmalate(2-) in the intracellular. R03898 (EC 4.2.1.35), encoded by AZKH_2563 or AZKH_2564 or AZKH_3115 or AZKH_3116.
- NADH(2-) + CO(2) + 2-oxobutanoate <-> D-erythro-3-methylmalate(2-) + NAD(+) in the intracellular. (2R,3S)-3-methylmalate:NAD+ oxidoreductase (EC 1.1.1.85, 1.1.1.n5), encoded by AZKH_3114.
- H(+) + NADH(2-) + NH4(+) + 4-methyl-2-oxopentanoate <-> L-leucine zwitterion + H2O + NAD(+) in the intracellular. L-leucine:NAD+ oxidoreductase (deaminating) (EC 1.4.1.9), encoded by AZKH_3648 or AZKH_1030.
- 4-methyl-2-oxopentanoate + L-glutamate <-> L-leucine zwitterion + 2-oxoglutarate in the intracellular. L-Leucine:2-oxoglutarate aminotransferase (EC 2.6.1.42, 2.6.1.6, 2.6.1.67), encoded by AZKH_1030 or AZKH_3648.
- 3-methyl-2-oxobutanoate + L-glutamate <-> L-valine zwitterion + 2-oxoglutarate in the intracellular. L-Valine:2-oxoglutarate aminotransferase (EC 2.6.1.42, 2.6.1.6), encoded by AZKH_1030 or AZKH_2957 or AZKH_3648.
- 2-oxoglutarate + L-isoleucine zwitterion <-> (S)-3-methyl-2-oxovalerate + L-glutamate in the intracellular. L-Isoleucine:2-oxoglutarate aminotransferase (EC 2.6.1.42, 2.6.1.67), encoded by AZKH_1030 or AZKH_3648.
- H2O + (S)-3-methyl-2-oxovalerate <-> (2R,3R)-2,3-dihydroxy-3-methylpentanoate in the intracellular. (R)-2,3-Dihydroxy-3-methylpentanoate hydro-lyase (EC 4.2.1.9), encoded by AZKH_2536 or AZKH_3878.
- H(+) + (R)-3-hydroxy-3-methyl-2-oxopentanoate + NADPH <-> (2R,3R)-2,3-dihydroxy-3-methylpentanoate + NADP(+) in the intracellular. (R)-2,3-Dihydroxy-3-methylpentanoate:NADP+ oxidoreductase (isomerizing) (EC 1.1.1.86), encoded by AZKH_3469.
- H(+) + 3-hydroxy-3-methyl-2-oxobutanoate + NADPH <-> NADP(+) + 2,3-dihydroxy-3-methylbutanoate in the intracellular. (R)-2,3-Dihydroxy-3-methylbutanoate:NADP+ oxidoreductase (isomerizing) (EC 1.1.1.86), encoded by AZKH_3469.
- 2,3-dihydroxy-3-methylbutanoate <-> H2O + 3-methyl-2-oxobutanoate in the intracellular. 2,3-Dihydroxy-3-methylbutanoate hydro-lyase (EC 4.2.1.9), encoded by AZKH_2536 or AZKH_3878.
- H2O + acetyl-CoA(4-) + 3-methyl-2-oxobutanoate <-> H(+) + CoA + (2S)-2-isopropylmalate(2-) in the intracellular. acetyl-CoA:3-methyl-2-oxobutanoate C-acetyltransferase (thioester-hydrolysing, carboxymethyl-forming) (EC 2.3.3.13, 4.1.3.12), encoded by AZKH_3386 or AZKH_3478.
- (2S)-2-isopropylmalate(2-) <-> 2-isopropylmaleate(2-) + H2O in the intracellular. 2-Isopropylmalate hydro-lyase (EC 4.2.1.33), encoded by AZKH_2563 or AZKH_2564 or AZKH_3115 or AZKH_3116.
- (2R,3S)-3-isopropylmalate(2-) <-> 2-isopropylmaleate(2-) + H2O in the intracellular. 3-Isopropylmalate hydro-lyase (EC 4.2.1.33), encoded by AZKH_2563 or AZKH_2564 or AZKH_3115 or AZKH_3116.
- 3-methyl-2-oxobutanoate + L-alanine zwitterion <-> L-valine zwitterion + pyruvate in the intracellular. L-Valine:pyruvate aminotransferase (EC 2.6.1.66), encoded by AZKH_2957 or AZKH_1030 or AZKH_3648.
- H(+) + 2-oxobutanoate + pyruvate <-> (S)-2-hydroxy-2-ethyl-3-oxobutanoate + CO(2) in the intracellular. pyruvate:2-oxobutanoate acetaldehydetransferase (decarboxylating) (EC 2.2.1.6, 4.1.3.18), encoded by AZKH_1438 or AZKH_1954 or AZKH_3120 or AZKH_3121 or AZKH_3467 or AZKH_3468 or AZKH_p0291 or AZKH_p0544.
- (S)-2-hydroxy-2-ethyl-3-oxobutanoate <-> (R)-3-hydroxy-3-methyl-2-oxopentanoate in the intracellular. (S)-2-Aceto-2-hydroxybutanoate:NADP+ oxidoreductase (isomerizing) (EC 1.1.1.86, 5.4.99.3), encoded by AZKH_3469.
- H(+) + 2 pyruvate <-> CO(2) + 2-acetyllactate in the intracellular. pyruvate:pyruvate acetaldehydetransferase (decarboxylating) (EC 2.2.1.6, 4.1.3.18), encoded by AZKH_1438 or AZKH_1954 or AZKH_3120 or AZKH_3121 or AZKH_3467 or AZKH_3468 or AZKH_p0291 or AZKH_p0544.
- 3-hydroxy-3-methyl-2-oxobutanoate <-> 2-acetyllactate in the intracellular. 2-Acetolactate methylmutase (EC 1.1.1.86, 5.4.99.3), encoded by AZKH_3469.
- H(+) + (2S)-2-isopropyl-3-oxosuccinate(2-) <-> CO(2) + 4-methyl-2-oxopentanoate in the intracellular. R01652 (EC 1.1.1.85), encoded by AZKH_3114.
- H(+) + NADH(2-) + NH4(+) + 3-methyl-2-oxobutanoate <-> L-valine zwitterion + H2O + NAD(+) in the intracellular. L-Valine:NAD+ oxidoreductase(deaminating) (EC 1.4.1.23, 1.4.1.9), encoded by AZKH_3648 or AZKH_1030 or AZKH_2957.
- H(+) + NADH(2-) + (2S)-2-isopropyl-3-oxosuccinate(2-) <-> NAD(+) + (2R,3S)-3-isopropylmalate(2-) in the intracellular. 3-Isopropylmalate:NAD+ oxidoreductase (EC 1.1.1.85), encoded by AZKH_3114.
- H2O + L-isoleucine zwitterion + NAD(+) <-> H(+) + NADH(2-) + NH4(+) + (S)-3-methyl-2-oxovalerate in the intracellular. L-Isoleucine:NAD+ oxidoreductase(deaminating) (EC 1.4.1.9), encoded by AZKH_3648 or AZKH_1030.
- NH4(+) + 2-oxobutanoate <-> L-threonine zwitterion in the intracellular. L-threonine ammonia-lyase (2-oxobutanoate-forming) (EC 4.3.1.19), encoded by AZKH_2550 or AZKH_4329 or AZKH_4428.
- H2O + citraconate(2-) <-> D-citramalate(2-) in the intracellular. (R)-2-Methylmalate hydro-lyase (EC 4.2.1.35), encoded by AZKH_2563 or AZKH_2564 or AZKH_3115 or AZKH_3116.

Genes: AZKH_2550, AZKH_4329, AZKH_4428, AZKH_3648, AZKH_1030, AZKH_2957, AZKH_2563, AZKH_2564, AZKH_3115, AZKH_3116, AZKH_3114, AZKH_3469, AZKH_3386, AZKH_3478, AZKH_2536, AZKH_3878, AZKH_1438, AZKH_1954, AZKH_3120, AZKH_3121, AZKH_3467, AZKH_3468, AZKH_p0291, AZKH_p0544